blankName (saracardoso/Metabolic_Models): Transport reactions (part 17 of 21)
Organism: Homo sapiens
4034 reactions and 586 genes.

3334. Tyraminium Proton Symport, Cytosol, EC 3.6.3.44
   H+ [cytosol] + tyramine [cytosol] → H+ [extracellular] + tyramine [extracellular]
   Genes: SLC29A4
   Evidence: PMID 16099839 Closed in the default model.

3335. Tyraminium Transport, Cytosol, EC 3.6.3.44
   tyramine [cytosol] ⇌ tyramine [extracellular]
   Genes: SLC22A2 or SLC22A3 or SLC22A1
   Evidence: PMID 16722235

3336. Tryptaminium Transport, Cytosol
   H+ [cytosol] + tryptamine [cytosol] → H+ [extracellular] + tryptamine [extracellular]
   Genes: SLC29A4
   Evidence: PMID 16099839, 22396231 Closed in the default model.

3337. Transport by Pmat Transporter into Extracellular Space, EC 3.6.3.44
   H+ [cytosol] + N-methylsalsolinol [cytosol] → H+ [extracellular] + N-methylsalsolinol [extracellular]
   Genes: SLC29A4
   Evidence: PMID 26376205 Closed in the default model.

3338. Transport in via Sodium Symport into Extracellular Space
   Na+ [extracellular] + selenomethionine [extracellular] → Na+ [cytosol] + selenomethionine [cytosol]
   Genes: (CLTRN and SLC6A19) or (ACE2 and SLC6A19) or SLC38A1 or SLC38A2 or SLC22A5 or SLC6A14
   Evidence: PMID 2723818 Closed in the default model.

3339. Assumed Passive Diffusion into Extracellular Space
   selenomethionine [extracellular] ⇌ selenomethionine [cytosol]

3340. Transport (ATP-Dependent) into Extracellular Space
   5(S)-HEPE [cytosol] + ATP [cytosol] + H2O [cytosol] → ADP [cytosol] + H+ [cytosol] + Pi [cytosol] + 5(S)-HEPE [extracellular]
   Genes: ABCC1 or ABCC4
   Evidence: PMID 18353444, 23945567

3341. Transport (ATP-Dependent) into Extracellular Space, EC 3.6.3.44
   5,15-DiHETE [cytosol] + ATP [cytosol] + H2O [cytosol] → ADP [cytosol] + H+ [cytosol] + Pi [cytosol] + 5,15-DiHETE [extracellular]
   Genes: ABCC1 or ABCC4
   Evidence: PMID 18353444, 23945567

3342. Transport (ATP-Dependent) into Extracellular Space
   15-deoxy-prostaglandin J2 [cytosol] + ATP [cytosol] + H2O [cytosol] → ADP [cytosol] + H+ [cytosol] + Pi [cytosol] + 15-deoxy-prostaglandin J2 [extracellular]
   Genes: ABCC1 or ABCC4
   Evidence: PMID 12835412, 18353444

3343. Transport (ATP-Dependent) into Extracellular Space, EC 3.6.3.44
   11-dehydro-thromboxane B2 [cytosol] + ATP [cytosol] + H2O [cytosol] → ADP [cytosol] + H+ [cytosol] + Pi [cytosol] + 11-dehydro-thromboxane B2 [extracellular]
   Genes: ABCC1 or ABCC4
   Evidence: PMID 12835412, 18353444

3344. Transport by Ent1/Ent2 into Extracellular Space
   quinonoid dihydrobiopterin [extracellular] ⇌ quinonoid dihydrobiopterin [cytosol]
   Genes: SLC29A1 or SLC29A2
   Evidence: PMID 20956085

3345. Export Mediated by ATP Binding Cassette (ABC) Transporters, EC 3.6.3.44
   ATP [cytosol] + H2O [cytosol] + sphingosine-1-phosphate [cytosol] → ADP [cytosol] + H+ [cytosol] + Pi [cytosol] + sphingosine-1-phosphate [extracellular]
   Genes: ABCC1 or ABCA1 Closed in the default model.

3346. Facilitated Diffusion Through Uniport Octs Transporters into Extracellular Space
   1,3-diaminopropane [cytosol] ⇌ 1,3-diaminopropane [extracellular]
   Genes: SLC22A2 or SLC22A3 or SLC22A1
   Evidence: PMID 23458604, 21128598

3347. (3, 4-Dihydroxyphenyl)Acetate (Dopac) Transport, Cytosol
   3,4-dihydroxyphenylacetate [cytosol] ⇌ 3,4-dihydroxyphenylacetate [extracellular]
   Genes: SLC22A8 or SLC22A6
   Evidence: PMID 14737013

3348. 3, 4-Dihydroxymandelate Transport, Cytosol
   3,4-dihydroxymandelate [cytosol] ⇌ 3,4-dihydroxymandelate [extracellular]
   Genes: SLC22A8 or SLC22A6
   Evidence: PMID 14737013

3349. 5-Methoxytryptophol Transport, Cytosol
   5-methoxytryptophol [cytosol] ⇌ 5-methoxytryptophol [extracellular]
   Genes: SLC22A8 or SLC22A6
   Evidence: PMID 14737013

3350. Transport of Isobutyrylglycine into Cytosol
   isobutyrylglycine [mitochondria] → isobutyrylglycine [cytosol]
   Evidence: PMID 20836999

3351. Transport of Isobutyrylglycine into Extracellular Space, EC 3.1.2.2
   isobutyrylglycine [cytosol] → isobutyrylglycine [extracellular]
   Evidence: PMID 20836999

3352. Transport of N-Acetyl-L-Cysteine into Cytosol
   N-acetyl-L-cysteine [mitochondria] ⇌ N-acetyl-L-cysteine [cytosol]

3353. Transport of N-Acetyl-L-Cysteine into Extracellular Space
   N-acetyl-L-cysteine [cytosol] ⇌ N-acetyl-L-cysteine [extracellular]

3354. Transport of Trans-4-Coumarate, Mitochondrial
   4-coumarate [mitochondria] → 4-coumarate [cytosol] Closed in the default model.

3355. Transport of 4-Hydroxybenzoate, Extracellular Space
   4-hydroxybenzoate [cytosol] → 4-hydroxybenzoate [extracellular]

3356. Transport of Succinic Semialdehyde, Mitochondrial
   succinate semialdehyde [mitochondria] → succinate semialdehyde [cytosol] Closed in the default model.

3357. Transport of Succinic Semialdehyde, Extracellular Space, EC 3.1.2.2
   succinate semialdehyde [cytosol] → succinate semialdehyde [extracellular] Closed in the default model.

3358. Transport of 15(R)-HEPE, Endoplasmatic Reticulum, Active Transport
   15(R)-HEPE [endoplasmic reticulum] + ATP [endoplasmic reticulum] + H2O [endoplasmic reticulum] → 15(R)-HEPE [cytosol] + ADP [endoplasmic reticulum] + H+ [endoplasmic reticulum] + Pi [endoplasmic reticulum]
   Evidence: PMID 24653705, 9831619, 5555776, 23104810 Closed in the default model.

3359. Transport of 15(R)-HEPE, Extracellular Space, Active Transport, EC 3.1.2.2
   15(R)-HEPE [cytosol] + ATP [cytosol] + H2O [cytosol] → ADP [cytosol] + H+ [cytosol] + Pi [cytosol] + 15(R)-HEPE [extracellular]
   Evidence: PMID 24653705, 9831619, 5555776, 23104810

3360. Transport of Succinic Semialdehyde, Mitochondrial
   ecgonine-methyl ester [endoplasmic reticulum] → ecgonine-methyl ester [cytosol] Closed in the default model.

3361. Transport of Succinic Semialdehyde, Extracellular Space
   ecgonine-methyl ester [cytosol] ⇌ ecgonine-methyl ester [extracellular]

3362. Transport of 12 Hydroxy Arachidonic Acid, Endoplasmatic Reticulum, Active Transport
   12-hydroxy-arachidonate [endoplasmic reticulum] + ATP [endoplasmic reticulum] + H2O [endoplasmic reticulum] → ADP [endoplasmic reticulum] + H+ [endoplasmic reticulum] + Pi [endoplasmic reticulum] + 12-hydroxy-arachidonate [cytosol]
   Evidence: PMID 9831619, 5555776, 23104810

3363. Transport of 12 Hydroxy Arachidonic Acid, Extracellular Space, Active Transport
   ATP [cytosol] + H2O [cytosol] + 12-hydroxy-arachidonate [cytosol] → ADP [cytosol] + H+ [cytosol] + Pi [cytosol] + 12-hydroxy-arachidonate [extracellular]
   Evidence: PMID 9831619, 5555776, 23104810

3364. Transport of 18 Hydroxy Arachidonic Acid, Endoplasmatic Reticulum, Active Transport
   18-hydroxy-arachidonate [endoplasmic reticulum] + ATP [endoplasmic reticulum] + H2O [endoplasmic reticulum] → ADP [endoplasmic reticulum] + H+ [endoplasmic reticulum] + Pi [endoplasmic reticulum] + 18-hydroxy-arachidonate [cytosol]
   Evidence: PMID 9831619, 5555776, 23104810

3365. Transport of 18 Hydroxy Arachidonic Acid, Extracellular Space, Active Transport
   ATP [cytosol] + H2O [cytosol] + 18-hydroxy-arachidonate [cytosol] → ADP [cytosol] + H+ [cytosol] + Pi [cytosol] + 18-hydroxy-arachidonate [extracellular]
   Evidence: PMID 9831619, 5555776, 23104810

3366. Transport of Squalene, Endoplasmatic Reticulum, within Chylomicron
   squalene [endoplasmic reticulum] → squalene [cytosol]
   Evidence: PMID 10998465 Closed in the default model.

3367. Transport of Squalene, Extracellular Space, within Chylomicron
   squalene [cytosol] → squalene [extracellular]
   Evidence: PMID 10998465

3368. Transport of 5-Guanidino-2-Oxopentanoic Acid, Peroxisomal
   5-guanidino-2-oxopentanoate [peroxisome] ⇌ 5-guanidino-2-oxopentanoate [cytosol]

3369. Transport of 5-Guanidino-2-Oxopentanoic Acid, Extracellular
   5-guanidino-2-oxopentanoate [cytosol] ⇌ 5-guanidino-2-oxopentanoate [extracellular]

3370. Transport of 3Beta-Hydroxyandrost-5-En-17-One
   ATP [cytosol] + dehydroepiandrosterone [cytosol] + H2O [cytosol] → ADP [cytosol] + H+ [cytosol] + Pi [cytosol] + dehydroepiandrosterone [extracellular]
   Evidence: PMID 15448171

3371. Transport of 16Alpha-Hydroxydehydroepiandrosterone, Endoplasmatic Reticulum
   16alpha-hydroxydehydroepiandrosterone [endoplasmic reticulum] + ATP [cytosol] + H2O [cytosol] → ADP [cytosol] + H+ [cytosol] + Pi [cytosol] + 16alpha-hydroxydehydroepiandrosterone [cytosol]
   Evidence: PMID 15290871 Closed in the default model.

3372. Transport of 16Alpha-Hydroxydehydroepiandrosterone, Extracellular
   ATP [cytosol] + H2O [cytosol] + 16alpha-hydroxydehydroepiandrosterone [cytosol] → ADP [cytosol] + H+ [cytosol] + Pi [cytosol] + 16alpha-hydroxydehydroepiandrosterone [extracellular]
   Genes: ABCB1
   Evidence: PMID 15290871 Closed in the default model.

3373. Transport of 5Alpha-Androstane-3, 17-Dione, Endoplasmatic Reticulum
   5alpha-androstane-3,17-dione [endoplasmic reticulum] + ATP [cytosol] + H2O [cytosol] → 5alpha-androstane-3,17-dione [cytosol] + ADP [cytosol] + H+ [cytosol] + Pi [cytosol]
   Evidence: PMID 15290871 Closed in the default model.

3374. Transport of 5Alpha-Androstane-3, 17-Dione, Extracellular
   5alpha-androstane-3,17-dione [cytosol] + ATP [cytosol] + H2O [cytosol] → ADP [cytosol] + H+ [cytosol] + Pi [cytosol] + 5alpha-androstane-3,17-dione [extracellular]
   Genes: ABCB1
   Evidence: PMID 15290871

3375. Transport of Estrone, Extracellular
   ATP [cytosol] + estrone [cytosol] + H2O [cytosol] → ADP [cytosol] + H+ [cytosol] + Pi [cytosol] + estrone [extracellular]
   Evidence: PMID 15290871, 11105986

3376. Transport of 2-Hydroxyestrone, Extracellular
   2-hydroxyestrone [cytosol] + ATP [cytosol] + H2O [cytosol] → ADP [cytosol] + H+ [cytosol] + Pi [cytosol] + 2-hydroxyestrone [extracellular]
   Evidence: PMID 15290871, 11105986

3377. Transport of Cholesterol-Ester-Palm, Endoplasmatic Reticulum, within Lipoproteins
   cholesterol-ester-palm [endoplasmic reticulum] → cholesterol-ester-palm [cytosol]
   Evidence: PMID 10998465 Closed in the default model.

3378. Transport of Cholesterol-Ester-Palm, Extracellular Space, within Lipoproteins
   cholesterol-ester-palm [cytosol] → cholesterol-ester-palm [extracellular]
   Evidence: PMID 10998465 Closed in the default model.

3379. Transport of (24S)-24-Hydroxycholesterol, Endoplasmatic Reticulum, within Lipoproteins
   24-hydroxycholesterol [endoplasmic reticulum] → 24-hydroxycholesterol [cytosol]
   Evidence: PMID 10998465 Closed in the default model.

3380. Transport of (24S)-24-Hydroxycholesterol, Extracellular Space, within Lipoproteins
   24-hydroxycholesterol [cytosol] → 24-hydroxycholesterol [extracellular]
   Evidence: PMID 10998465

3381. Transport of 25-Hydroxycholesterol, Endoplasmatic Reticulum, within Lipoproteins
   25-hydroxycholesterol [endoplasmic reticulum] → 25-hydroxycholesterol [cytosol]
   Evidence: PMID 10998465

3382. Transport of 25-Hydroxycholesterol, Extracellular Space, within Lipoproteins
   25-hydroxycholesterol [cytosol] → 25-hydroxycholesterol [extracellular]
   Evidence: PMID 10998465

3383. Transport of Desmosterol, Endoplasmatic Reticulum, within Lipoproteins
   desmosterol [endoplasmic reticulum] → desmosterol [cytosol]
   Evidence: PMID 10998465 Closed in the default model.

3384. Transport of Desmosterol, Extracellular Space, within Lipoproteins
   desmosterol [cytosol] → desmosterol [extracellular]
   Evidence: PMID 10998465

3385. Transport of 3-Iodo-L-Tyrosine
   3-iodo-L-tyrosine [cytosol] + Na+ [extracellular] ⇌ Na+ [cytosol] + 3-iodo-L-tyrosine [extracellular]

3386. Transport of 3, 5-Diiodo-L-Tyrosine
   3,5-diiodo-L-tyrosine [cytosol] + Na+ [extracellular] ⇌ Na+ [cytosol] + 3,5-diiodo-L-tyrosine [extracellular]

3387. Transport of 13-Cis-Retinoate
   13-cis-retinoate [cytosol] ⇌ 13-cis-retinoate [extracellular]

3388. Transport of 9-Cis-Retinoate
   9-cis-retinoate [cytosol] ⇌ 9-cis-retinoate [extracellular]

3389. 2, 5-Dihydroxybenzoate Diffusion, Cytosol
   2,5-dihydroxybenzoate [cytosol] ⇌ 2,5-dihydroxybenzoate [extracellular]

3390. Formyl-N-Acetyl-5-Methoxykynurenamine Diffusion, Cytosol
   formyl-N-acetyl-5-methoxykynurenamine [cytosol] ⇌ formyl-N-acetyl-5-methoxykynurenamine [extracellular]

3391. Peroxynitrite Diffusion, Cytosol
   peroxynitrite [cytosol] ⇌ peroxynitrite [extracellular]
   Evidence: PMID 19267456

3392. Transport of HomocysteineThiolactone
   homocysteine-thiolactone [cytosol] ⇌ homocysteine-thiolactone [extracellular]
   Evidence: PMID 22406444

3393. Transport (ATP-Dependent) into Extracellular Space
   ATP [cytosol] + gamma-glutamyl-cysteine [cytosol] + H2O [cytosol] → ADP [cytosol] + H+ [cytosol] + Pi [cytosol] + gamma-glutamyl-cysteine [extracellular]
   Evidence: PMID 12897433

3394. Melatonin Diffusion, Cytosol
   melatonin [cytosol] → melatonin [extracellular]
   Evidence: PMID 15649735

3395. 6-Hydroxymelatonin Diffusion, Cytosol
   6-hydroxymelatonin [cytosol] → 6-hydroxymelatonin [extracellular]

3396. Assumed Passive Diffusion into Extracellular Space
   picolinic acid [cytosol] ⇌ picolinic acid [extracellular]

3397. Assumed Passive Diffusion into Extracellular Space
   uroporphyrin I [cytosol] ⇌ uroporphyrin I [extracellular]

3398. Assumed Passive Diffusion into Extracellular Space
   porphobilinogen [cytosol] ⇌ porphobilinogen [extracellular]

3399. Assumed Passive Diffusion into Extracellular Space
   propane-1,2-diol [cytosol] ⇌ propane-1,2-diol [extracellular]

3400. Assumed Passive Diffusion into Extracellular Space
   S-adenosylmethioninamine [cytosol] → S-adenosylmethioninamine [extracellular]
   Evidence: PMID 12031851 Closed in the default model.

3401. Assumed Passive Diffusion into Extracellular Space
   L-xylulose [cytosol] ⇌ L-xylulose [extracellular]

3402. Assumed Passive Diffusion into Extracellular Space
   D-xylulose [cytosol] ⇌ D-xylulose [extracellular]

3403. Assumed Passive Diffusion into Extracellular Space
   D-gluconic acid [cytosol] ⇌ D-gluconic acid [extracellular]

3404. Assumed Passive Diffusion into Extracellular Space
   malonic-dialdehyde [cytosol] ⇌ malonic-dialdehyde [extracellular]
   Evidence: PMID 7132582

3405. Assumed Passive Diffusion into Extracellular Space
   imidazole-4-acetate [extracellular] ⇌ imidazole-4-acetate [cytosol]

3406. Passive Diffusion into Extracellular Space
   sphinganine [extracellular] ⇌ sphinganine [cytosol]
   Evidence: PMID 16009329, 25133174

3407. MAR08737
   sphinganine [cytosol] ⇌ sphinganine [endoplasmic reticulum]

3408. Assumed Passive Diffusion into Extracellular Space
   2-arachidonoylglycerol [cytosol] ⇌ 2-arachidonoylglycerol [extracellular]
   Evidence: PMID 16808043, 25817877

3409. Transport (ATP-Dependent) into Extracellular Space
   12,13-hydroxyoctadec-9(z)-enoate [cytosol] + ATP [cytosol] + H2O [cytosol] → ADP [cytosol] + H+ [cytosol] + Pi [cytosol] + 12,13-hydroxyoctadec-9(z)-enoate [extracellular]
   Evidence: PMID 9831619, 5555776, 23104810

3410. Transport (ATP-Dependent) into Extracellular Space
   9,10-hydroxyoctadec-12(Z)-enoate [cytosol] + ATP [cytosol] + H2O [cytosol] → ADP [cytosol] + H+ [cytosol] + Pi [cytosol] + 9,10-hydroxyoctadec-12(Z)-enoate [extracellular]
   Evidence: PMID 9831619, 5555776, 23104810

3411. Transport to Extracellular Space
   fructose-1,6-bisphosphate [cytosol] ⇌ fructose-1,6-bisphosphate [extracellular]

3412. Transport of Cocaine
   cocaine [extracellular] ⇌ cocaine [cytosol]

3413. Transport of Cocaine, Endoplasmic Reticulum
   cocaine [cytosol] → cocaine [endoplasmic reticulum] Closed in the default model.

3414. Transport of 5-Amino-2-Oxopentanoic Acid, Peroxisome
   5-amino-2-oxopentanoic acid [peroxisome] ⇌ 5-amino-2-oxopentanoic acid [cytosol]

3415. Transport of 5-Amino-2-Oxopentanoic Acid, Extracellular
   5-amino-2-oxopentanoic acid [cytosol] ⇌ 5-amino-2-oxopentanoic acid [extracellular]

3416. Transport of Lanosterol, Endoplasmic Reticulum
   lanosterol [endoplasmic reticulum] → lanosterol [cytosol] Closed in the default model.

3417. Transport of Lanosterol
   lanosterol [cytosol] → lanosterol [extracellular]
   Evidence: PMID 10998465

3418. Dopamine 4-0-Sulfate Transport (Diffusion)
   Dopamine 4-O-Sulphate [cytosol] → Dopamine 4-O-Sulphate [extracellular]
   Evidence: PMID 23826355

3419. Dopamine 4-O-Glucuronide Transport, EC 3.6.3.44
   ATP [cytosol] + H2O [cytosol] + Dopamine-4-O-Glucuronide [cytosol] → ADP [cytosol] + H+ [cytosol] + Pi [cytosol] + Dopamine-4-O-Glucuronide [extracellular]
   Genes: ABCC1 Closed in the default model.

3420. Dopamine 3-O-Glucuronide Transport, EC 3.6.3.44
   ATP [cytosol] + H2O [cytosol] + Dopamine-3-O-Glucuronide [cytosol] → ADP [cytosol] + H+ [cytosol] + Pi [cytosol] + Dopamine-3-O-Glucuronide [extracellular]
   Genes: ABCC1
   Evidence: PMID 8640791 Closed in the default model.

3421. Transport of 5-S-Glutathionyl-L-Dopa, EC 3.6.3.44
   5-S-glutathionyl-L-dopa [cytosol] + ATP [cytosol] + H2O [cytosol] → ADP [cytosol] + H+ [cytosol] + Pi [cytosol] + 5-S-glutathionyl-L-dopa [extracellular]
   Genes: RALBP1 or ABCC1
   Evidence: PMID 9164836

3422. Transport of 5-S-Cysteinyldopa
   5-S-cysteinyldopa [cytosol] → 5-S-cysteinyldopa [extracellular] Closed in the default model.

3423. Transport of 4-S-Glutathionyl-5, 6-Dihydroxyindoline
   ATP [cytosol] + H2O [cytosol] + 4-S-Glutathionyl-5,6-Dihydroxyindoline [cytosol] → ADP [cytosol] + H+ [cytosol] + Pi [cytosol] + 4-S-Glutathionyl-5,6-Dihydroxyindoline [extracellular] Closed in the default model.

3424. Transport of 5-S-Cysteinyldopamine
   5-S-Cysteinyldopamine [cytosol] → 5-S-Cysteinyldopamine [extracellular] Closed in the default model.

3425. Transport of 5-S-Glutathionyl-Dopamine, EC 3.6.3.44
   5-S-glutathionyl-dopamine [cytosol] + ATP [cytosol] + H2O [cytosol] → ADP [cytosol] + H+ [cytosol] + Pi [cytosol] + 5-S-glutathionyl-dopamine [extracellular]
   Genes: RALBP1 or ABCC1

3426. Transport of 6, 7-Dihydroxy-1, 2, 3, 4-Tetrahydroisoquinoline
   6,7-dihydroxy-1,2,3,4-tetrahydroisoquinoline [cytosol] → 6,7-dihydroxy-1,2,3,4-tetrahydroisoquinoline [extracellular]
   Evidence: PMID 8420138 Closed in the default model.

3427. Transport of 6, 7-Dihydroxy-1, 2, 3, 4-Tetrahydroisoquinoline
   1,2-dehydrosalsolinol [cytosol] → 1,2-dehydrosalsolinol [extracellular]
   Evidence: PMID 8420138 Closed in the default model.

3428. Ganglioside Ga1 (Asialo Gm1) Endocytosis
   GA1 [extracellular] → GA1 [lysosome]

3429. Lactosylceramide Endocytosis
   Galactosyl Glucosyl Ceramide [extracellular] → Galactosyl Glucosyl Ceramide [Golgi apparatus] Closed in the default model.

3430. Lactosylceramide Endocytosis
   Galactosyl Glucosyl Ceramide [extracellular] → Galactosyl Glucosyl Ceramide [lysosome] Closed in the default model.

3431. Ganglioside Gd3 Endocytosis
   GD3 [extracellular] → GD3 [Golgi apparatus]

3432. Ganglioside Gd3 Endocytosis
   GD3 [extracellular] → GD3 [lysosome] Closed in the default model.

3433. Transport of Gd3, Lysosomal
   GD3 [lysosome] → GD3 [cytosol]

3434. Ganglioside Gm1 Endocytosis
   Ganglioside Gm1 [extracellular] → Ganglioside Gm1 [lysosome] Closed in the default model.

3435. Ganglioside Gm2 Endocytosis
   GM2 [extracellular] → GM2 [Golgi apparatus]

3436. Ganglioside Gm2 Endocytosis
   GM2 [extracellular] → GM2 [lysosome]

3437. Omega Hydroxy Testosterone Transport
   19-hydroxytestosterone [cytosol] → 19-hydroxytestosterone [endoplasmic reticulum] Closed in the default model.

3438. UDPgalactose Transport (Nuclear)
   UDP-galactose [cytosol] → UDP-galactose [nucleus] Closed in the default model.

3439. UDPgalactose Transport, Endoplasmatic Reticulum
   UDP-galactose [cytosol] → UDP-galactose [endoplasmic reticulum] Closed in the default model.

3440. Fatty Acid Intracellular Transport, Mitochondrial
   (9Z,12Z,15Z,18Z)-tetracosatetraenoyl-CoA [cytosol] → (9Z,12Z,15Z,18Z)-tetracosatetraenoyl-CoA [mitochondria] Closed in the default model.

3441. Fatty Acid Intracellular Transport, Mitochondrial
   (6Z,9Z,12Z,15Z,18Z)-tetracosapentaenoyl-CoA [cytosol] → (6Z,9Z,12Z,15Z,18Z)-tetracosapentaenoyl-CoA [mitochondria] Closed in the default model.

3442. Fatty Acid Intracellular Transport, Mitochondrial
   (9Z,12Z,15Z,18Z,21Z)-tetracosapentaenoyl-CoA [cytosol] → (9Z,12Z,15Z,18Z,21Z)-tetracosapentaenoyl-CoA [mitochondria] Closed in the default model.

3443. Transport of 3, 4-Dihydroxyphenylethanol via Passive Diffusion
   3,4-Dihydroxyphenylethanol [extracellular] ⇌ 3,4-Dihydroxyphenylethanol [cytosol]

3444. Galactocerebroside Intracellular Transport
   D-galactosyl-N-acylsphingosine [cytosol] → D-galactosyl-N-acylsphingosine [endoplasmic reticulum] Closed in the default model.

3445. Galactocerebroside Intracellular Transport
   D-galactosyl-N-acylsphingosine [cytosol] → D-galactosyl-N-acylsphingosine [nucleus] Closed in the default model.

3446. Ceramide Transport Protei
   ceramide pool [cytosol] → ceramide pool [nucleus] Closed in the default model.

3447. Transport of Gd1A
   GD1a [Golgi apparatus] → GD1a [cytosol] Closed in the default model.

3448. ADP/ATP Transporter, Golgi
   ADP [Golgi apparatus] + ATP [cytosol] → ADP [cytosol] + ATP [Golgi apparatus] Closed in the default model.

3449. Transport of Gd1B
   GD1b [cytosol] ⇌ GD1b [lysosome]

3450. Adenosine 3', 5'-Bisphosphate Lysosome Transport
   PAP [lysosome] → PAP [cytosol] Closed in the default model.

3451. Glucuronidated bile acid excretion (CA-24G)
   ATP [cytosol] + H2O [cytosol] + Cholic acid-24glucuronide, CA-24G [cytosol] → ADP [cytosol] + H+ [cytosol] + Pi [cytosol] + Cholic acid-24glucuronide, CA-24G [extracellular]
   Genes: ABCC2 or ABCC3 or ABCG2
   Evidence: PMID 10529008, 25210150 Closed in the default model.

3452. Glucuronidated Compound Transport (CA-24G)
   Cholic acid-24glucuronide, CA-24G [cytosol] → Cholic acid-24glucuronide, CA-24G [endoplasmic reticulum] Closed in the default model.

3453. Glucuronidated bile acid excretion (CDCA-24G)
   ATP [cytosol] + H2O [cytosol] + Chenodeoxycholic acid-24glucuronide, CDCA-24G [cytosol] → ADP [cytosol] + H+ [cytosol] + Pi [cytosol] + Chenodeoxycholic acid-24glucuronide, CDCA-24G [extracellular]
   Genes: ABCC2 or ABCB11 or ABCC3 or ABCG2
   Evidence: PMID 10529008, 25210150 Closed in the default model.

3454. Glucuronidated Compound Transport (CDCA-24G)
   Chenodeoxycholic acid-24glucuronide, CDCA-24G [cytosol] → Chenodeoxycholic acid-24glucuronide, CDCA-24G [endoplasmic reticulum] Closed in the default model.

3455. Glucuronidated bile acid excretion (CDCA-3G)
   ATP [cytosol] + H2O [cytosol] + Chenodeoxycholic acid-3glucuronide, CDCA-3G [cytosol] → ADP [cytosol] + H+ [cytosol] + Pi [cytosol] + Chenodeoxycholic acid-3glucuronide, CDCA-3G [extracellular]
   Genes: ABCC2 or ABCB11 or ABCC3 or ABCG2
   Evidence: PMID 10529008, 25210150 Closed in the default model.

3456. Glucuronidated Compound Transport (CDCA-3G)
   Chenodeoxycholic acid-3glucuronide, CDCA-3G [cytosol] → Chenodeoxycholic acid-3glucuronide, CDCA-3G [endoplasmic reticulum] Closed in the default model.

3457. Glucuronidated bile acid excretion (DCA-24g)
   ATP [cytosol] + H2O [cytosol] + Deoxycholic acid-24glucuronide, CDA-24G [cytosol] → ADP [cytosol] + H+ [cytosol] + Pi [cytosol] + Deoxycholic acid-24glucuronide, CDA-24G [extracellular]
   Genes: ABCC2 or ABCB11 or ABCC3 or ABCG2
   Evidence: PMID 10529008, 25210150 Closed in the default model.

3458. Glucuronidated Compound Transport (DCA-24g)
   Deoxycholic acid-24glucuronide, CDA-24G [cytosol] → Deoxycholic acid-24glucuronide, CDA-24G [endoplasmic reticulum] Closed in the default model.

3459. Glucuronidated bile acid excretion (DCA-3G)
   ATP [cytosol] + H2O [cytosol] + Deoxycholic acid-3glucuronide, CDA-3G [cytosol] → ADP [cytosol] + H+ [cytosol] + Pi [cytosol] + Deoxycholic acid-3glucuronide, CDA-3G [extracellular]
   Genes: ABCC2 or ABCB11 or ABCC3 or ABCG2
   Evidence: PMID 10529008, 25210150 Closed in the default model.

3460. Glucuronidated Compound Transport (DCA-3G)
   Deoxycholic acid-3glucuronide, CDA-3G [cytosol] → Deoxycholic acid-3glucuronide, CDA-3G [endoplasmic reticulum] Closed in the default model.

3461. Glucuronidated bile acid excretion (HCA-24G)
   ATP [cytosol] + H2O [cytosol] + Hyocholic acid-24glucuronide, HCA-24G [cytosol] → ADP [cytosol] + H+ [cytosol] + Pi [cytosol] + Hyocholic acid-24glucuronide, HCA-24G [extracellular]
   Genes: ABCC2 or ABCB11 or ABCC3 or ABCG2
   Evidence: PMID 10529008, 25210150 Closed in the default model.

3462. Glucuronidated Compound Transport (HCA-24G)
   Hyocholic acid-24glucuronide, HCA-24G [cytosol] → Hyocholic acid-24glucuronide, HCA-24G [endoplasmic reticulum] Closed in the default model.

3463. Glucuronidated bile acid excretion (HCA-6G)
   ATP [cytosol] + H2O [cytosol] + Hyocholic acid-6glucuronide, HCA-6G [cytosol] → ADP [cytosol] + H+ [cytosol] + Pi [cytosol] + Hyocholic acid-6glucuronide, HCA-6G [extracellular]
   Genes: ABCC2 or ABCB11 or ABCC3 or ABCG2
   Evidence: PMID 10529008, 25210150 Closed in the default model.

3464. Glucuronidated Compound Transport (HCA-6G)
   Hyocholic acid-6glucuronide, HCA-6G [cytosol] → Hyocholic acid-6glucuronide, HCA-6G [endoplasmic reticulum] Closed in the default model.

3465. Glucuronidated bile acid excretion (HDCA-24G)
   ATP [cytosol] + H2O [cytosol] + Hyodeoxycholic acid-24glucuronide, HDCA-24G [cytosol] → ADP [cytosol] + H+ [cytosol] + Pi [cytosol] + Hyodeoxycholic acid-24glucuronide, HDCA-24G [extracellular]
   Genes: ABCC2 or ABCB11 or ABCC3 or ABCG2
   Evidence: PMID 10529008, 25210150 Closed in the default model.

3466. Glucuronidated Compound Transport (HDCA-24G)
   Hyodeoxycholic acid-24glucuronide, HDCA-24G [cytosol] → Hyodeoxycholic acid-24glucuronide, HDCA-24G [endoplasmic reticulum] Closed in the default model.

3467. Glucuronidated bile acid excretion (HDCA-6G)
   ATP [cytosol] + H2O [cytosol] + Hyodeoxycholic acid-6glucuronide, HDCA-6G [cytosol] → ADP [cytosol] + H+ [cytosol] + Pi [cytosol] + Hyodeoxycholic acid-6glucuronide, HDCA-6G [extracellular]
   Genes: ABCC2 or ABCB11 or ABCC3 or ABCG2
   Evidence: PMID 10529008, 25210150 Closed in the default model.

3468. Glucuronidated Compound Transport (HDCA-6G)
   Hyodeoxycholic acid-6glucuronide, HDCA-6G [cytosol] → Hyodeoxycholic acid-6glucuronide, HDCA-6G [endoplasmic reticulum] Closed in the default model.

3469. Glucuronidated bile acid excretion (LCA-24G)
   ATP [cytosol] + H2O [cytosol] + Lithocholic acid-24glucuronide, CDCA-24G [cytosol] → ADP [cytosol] + H+ [cytosol] + Pi [cytosol] + Lithocholic acid-24glucuronide, CDCA-24G [extracellular]
   Genes: ABCC2 or ABCB11 or ABCC3 or ABCG2
   Evidence: PMID 10529008, 25210150 Closed in the default model.

3470. Glucuronidated Compound Transport (LCA-24G)
   Lithocholic acid-24glucuronide, CDCA-24G [cytosol] → Lithocholic acid-24glucuronide, CDCA-24G [endoplasmic reticulum] Closed in the default model.

3471. Glucuronidated bile acid excretion (LCA-3G)
   ATP [cytosol] + H2O [cytosol] + Lithocholic acid-3glucuronide, CDCA-3G [cytosol] → ADP [cytosol] + H+ [cytosol] + Pi [cytosol] + Lithocholic acid-3glucuronide, CDCA-3G [extracellular]
   Genes: ABCC2 or ABCB11 or ABCC3 or ABCG2
   Evidence: PMID 10529008, 25210150 Closed in the default model.

3472. Glucuronidated Compound Transport (LCA-3G)
   Lithocholic acid-3glucuronide, CDCA-3G [cytosol] → Lithocholic acid-3glucuronide, CDCA-3G [endoplasmic reticulum] Closed in the default model.

3473. Bile salt transport (hyodeoxycholic acid)
   hyodeoxycholate [cytosol] → hyodeoxycholate [endoplasmic reticulum]
   Evidence: PMID 15975683 Closed in the default model.

3474. 1A25HVITD2tm
   1-alpha,25-dihydroxyvitamin D2 [mitochondria] → 1-alpha,25-dihydroxyvitamin D2 [cytosol] Closed in the default model.

3475. 1A25HVITD2t
   1-alpha,25-dihydroxyvitamin D2 [cytosol] → 1-alpha,25-dihydroxyvitamin D2 [extracellular] Closed in the default model.

3476. Htmi
   H+ [inner mitochondria] → H+ [mitochondria]
   Genes: SLC25A14 or UCP1 or SLC25A27 or UCP3 or UCP2 Closed in the default model.

3477. MAR10023
   biomass [cytosol] → biomass [extracellular]

3478. acyl-CoA pool transport (Cytosol to Peroxisome)
   acyl-CoA pool [cytosol] ⇌ acyl-CoA pool [peroxisome]

3479. TAG-chylomicron pool transport (Cytosol to Extracellular)
   TAG-chylomicron pool [cytosol] → TAG-chylomicron pool [extracellular]

3480. TAG-chylomicron pool transport (Cytosol to Lysosome)
   TAG-chylomicron pool [cytosol] ⇌ TAG-chylomicron pool [lysosome]

3481. 1,2-diacylglycerol-LD-PC pool transport(Cytosol to Golgi apparatus)
   1,2-diacylglycerol-LD-PC pool [cytosol] ⇌ 1,2-diacylglycerol-LD-PC pool [Golgi apparatus]

3482. 1,2-diacylglycerol-LD-PC pool transport(Cytosol to Nucleus)
   1,2-diacylglycerol-LD-PC pool [cytosol] ⇌ 1,2-diacylglycerol-LD-PC pool [nucleus]

3483. 1,2-diacylglycerol-LD-PC pool transport(Cytosol to Extracellular)
   1,2-diacylglycerol-LD-PC pool [cytosol] → 1,2-diacylglycerol-LD-PC pool [extracellular] Closed in the default model.

3484. 1,2-diacylglycerol-LD-PI pool transport(Cytosol to Extracellular)
   1,2-diacylglycerol-LD-PI pool [cytosol] ⇌ 1,2-diacylglycerol-LD-PI pool [nucleus]

3485. CDP-diacylglycerol-CL pool transport(Cytosol to Mitochondria)
   CDP-diacylglycerol-CL pool [cytosol] ⇌ CDP-diacylglycerol-CL pool [mitochondria]

3486. fatty acid-chylomicron pool transport(Cytosol to Extracellular)
   fatty acid-chylomicron pool [cytosol] → fatty acid-chylomicron pool [extracellular] Closed in the default model.

3487. fatty acid-VLDL pool transport(Cytosol to Extracellular)
   fatty acid-VLDL pool [cytosol] → fatty acid-VLDL pool [extracellular] Closed in the default model.

3488. phosphatidate-LD-PI pool transport(Cytosol to Mitochondria)
   phosphatidate-LD-PI pool [cytosol] → phosphatidate-LD-PI pool [mitochondria] Closed in the default model.

3489. phosphatidate-LD-PI pool transport(Cytosol to Endoplasmic reticulum)
   phosphatidate-LD-PI pool [cytosol] → phosphatidate-LD-PI pool [endoplasmic reticulum] Closed in the default model.

3490. protein transport (Cytosol to Endoplasmic reticulum)
   [protein] [cytosol] ⇌ [protein] [endoplasmic reticulum]

3491. N-formyl-L-glutamate transport (Cytosol to Extracellular)
   N-formyl-L-glutamate [cytosol] → N-formyl-L-glutamate [extracellular] Closed in the default model.

3492. MAR10100
   ATP [cytosol] + H2O [cytosol] + taurodehydrocholic acid [cytosol] → ADP [cytosol] + H+ [cytosol] + Pi [cytosol] + taurodehydrocholic acid [extracellular]
   Genes: ABCB11 or ABCC3
   Evidence: PMID 17404808, 19498215 Closed in the default model.

3493. MAR10101
   ATP [cytosol] + H2O [cytosol] + taurohyocholic acid [cytosol] → ADP [cytosol] + H+ [cytosol] + Pi [cytosol] + taurohyocholic acid [extracellular]
   Genes: ABCB11 or ABCC3
   Evidence: PMID 17404808, 19498215 Closed in the default model.

3494. MAR10102
   ATP [cytosol] + H2O [cytosol] + glycohyocholic acid [cytosol] → ADP [cytosol] + H+ [cytosol] + Pi [cytosol] + glycohyocholic acid [extracellular]
   Genes: ABCB11 or ABCC3
   Evidence: PMID 17404808, 19498215 Closed in the default model.

3495. MAR10109
   ATP [cytosol] + H2O [cytosol] + glycodehydrocholic acid [cytosol] → ADP [cytosol] + H+ [cytosol] + Pi [cytosol] + glycodehydrocholic acid [extracellular]
   Genes: ABCB11 or ABCC3
   Evidence: PMID 17404808, 19498215 Closed in the default model.

3496. MAR10117
   ATP [cytosol] + H2O [cytosol] + tauro-omega-muricholic acid [cytosol] → ADP [cytosol] + H+ [cytosol] + Pi [cytosol] + tauro-omega-muricholic acid [extracellular]
   Genes: ABCB11 or ABCC3
   Evidence: PMID 17404808, 19498215 Closed in the default model.

3497. MAR10126
   ATP [cytosol] + H2O [cytosol] + glycohyodeoxycholic acid [cytosol] → ADP [cytosol] + H+ [cytosol] + Pi [cytosol] + glycohyodeoxycholic acid [extracellular]
   Genes: ABCB11 or ABCC3
   Evidence: PMID 17404808, 19498215 Closed in the default model.

3498. MAR00025
   activation-ppara [nucleus] → activation-ppara [cytosol]
   Genes: ME1 or TRIB3 or SULT2A1 or HMGCS1 or G0S2 or SLC27A1 or GLIPR1 or RGL1 or TNFRSF21 or TIAM2 or PLIN2 or NPAS2 or TXNRD1
   Evidence: PMID 12505311, 14999402, 19710929, 17604218, 16476485, 18288277, 16503871, 10529898, 11330046 Closed in the default model.

3499. MAR00030
   activation-ppara [cytosol] → activation-ppara [nucleus]
   Genes: PDK4 or ABCB4 or FAS or SREBF1 or SCD or PLTP or SULT2A1 or CBX1 or CPT1A or APOA5 or EHHADH or ACADM or APOA1 or SLC27A1 or HMGCS2 or FADS2 or CD36 or MTTP or PLIN2 or FADS1 or ACSL1 or UGT2B4 or CPT2 or APOA2 or ACOX1 or FABP1 or ABCA1 or PLIN1 or PEX11A or SLC27A4 or GPD1 or ANGPTL4 or FASN or LPL or CIDEA or PNPLA2 or DGAT1 or PDIA2 or CYP4A11 or ACACA
   Evidence: PMID 12505311, 14999402, 19710929, 17604218, 16476485, 18288277, 16503871, 10529898, 11330046 Closed in the default model.

3500. MAR01592
   7alpha,12alpha-dihydroxycholest-4-en-3-one [endoplasmic reticulum] + ATP [endoplasmic reticulum] + H2O [endoplasmic reticulum] → 7alpha,12alpha-dihydroxycholest-4-en-3-one [cytosol] + ADP [endoplasmic reticulum] + H+ [endoplasmic reticulum] + Pi [endoplasmic reticulum]
   Evidence: PMID 12543708 Closed in the default model.

3501. MAR01593
   7alpha,12alpha-dihydroxycholest-4-en-3-one [cytosol] → 7alpha,12alpha-dihydroxycholest-4-en-3-one [endoplasmic reticulum]
   Evidence: PMID 12543708 Closed in the default model.

3502. Transport of 7Alpha, 12Alpha-Dihydroxycholest-4-En-3-One, Active Transport
   7alpha,12alpha-dihydroxycholest-4-en-3-one [cytosol] + ATP [cytosol] + H2O [cytosol] → ADP [cytosol] + H+ [cytosol] + Pi [cytosol] + 7alpha,12alpha-dihydroxycholest-4-en-3-one [extracellular]
   Genes: ABCB11 or ABCC3 or ABCC11
   Evidence: PMID 19498215 Closed in the default model.

3503. MAR09581
   guanidine [cytosol] ⇌ guanidine [extracellular]
   Genes: SLC22A3 or SLC22A1

3504. MAR09582
   guanidine [extracellular] + H+ [extracellular] → guanidine [cytosol] + H+ [cytosol]
   Genes: SLC47A1 or SLC47A2

3505. MAR09583
   metformin [cytosol] ⇌ metformin [extracellular]
   Genes: SLC22A2 or SLC22A1

3506. MAR09584
   H+ [extracellular] + metformin [extracellular] → H+ [cytosol] + metformin [cytosol]
   Genes: SLC47A1 or SLC47A2

3507. MAR00018
   cholesterol [cytosol] ⇌ cholesterol [extracellular]
   Genes: NPC1L1

3508. MAR00019
   cholesterol-ester pool [extracellular] → cholesterol-ester pool [lysosome]
   Genes: SCARB1 Closed in the default model.

3509. MAR03597
   cholesterol-ester pool [lysosome] → cholesterol-ester pool [endoplasmic reticulum]

3510. MAR00020
   cholesterol-ester pool [cytosol] ⇌ cholesterol-ester pool [endoplasmic reticulum]

3511. MAR00444
   glycerol [cytosol] → glycerol [extracellular]
   Genes: AQP7 or AQP3 or AQP7B
   Evidence: PMID 9124577 Closed in the default model.

3512. Water And Glycerol Transport by Aqp
   glycerol [extracellular] + H2O [extracellular] ⇌ glycerol [cytosol] + H2O [cytosol]
   Genes: AQP9 or AQP10 or AQP7 or AQP3

3513. MAR00446
   glycerol [cytosol] → glycerol [mitochondria]
   Evidence: PMID 9124577 Closed in the default model.

3514. MAR00469
   ATP [cytosol] + H2O [cytosol] + PE-LD pool [cytosol] → ADP [cytosol] + H+ [cytosol] + PE-LD pool [extracellular] + Pi [cytosol]
   Evidence: PMID 12663868, 16622704, 17404808 Closed in the default model.

3515. Phosphatidylethanolamine Flippase, EC 3.6.3.1
   ATP [cytosol] + H2O [cytosol] + PE-LD pool [extracellular] → ADP [cytosol] + H+ [cytosol] + PE-LD pool [cytosol] + Pi [cytosol]
   Genes: ABCB4 or ATP8A1 or ATP10A
   Evidence: PMID 10198212, 10856717, 11353404 Closed in the default model.

3516. MAR08528
   PE-LD pool [cytosol] ⇌ PE-LD pool [mitochondria]

3517. MAR00464
   PE-LD pool [cytosol] → PE-LD pool [endoplasmic reticulum] Closed in the default model.

3518. Phosphatidylethanolamine Flippase, EC 3.6.3.1
   ATP [cytosol] + H2O [cytosol] + PE-LD pool [cytosol] → ADP [cytosol] + H+ [cytosol] + PE-LD pool [mitochondria] + Pi [cytosol]
   Genes: ATP8A1 or ATP10A
   Evidence: PMID 10198212, 10856717, 11353404 Closed in the default model.

3519. Phosphatidylethanolamine Transport, EC 2.3.1.12
   PE-LD pool [extracellular] → PE-LD pool [cytosol]
   Evidence: PMID 11591435, 12814641, 15599942, 1679347, 7487879, 8188243 Closed in the default model.

3520. MAR01910
   ATP [endoplasmic reticulum] + cholesterol [endoplasmic reticulum] + H2O [endoplasmic reticulum] → ADP [endoplasmic reticulum] + cholesterol [cytosol] + H+ [endoplasmic reticulum] + Pi [endoplasmic reticulum]
   Evidence: PMID 15209530 Closed in the default model.

3521. MAR01911
   ATP [cytosol] + cholesterol [cytosol] + H2O [cytosol] → ADP [cytosol] + cholesterol [extracellular] + H+ [cytosol] + Pi [cytosol]
   Genes: (ABCG5 and ABCG8) or ABCA1 or ABCG1
   Evidence: PMID 12663868, 16622704, 17404808 Closed in the default model.

3522. MAR01919, EC 2.8.2.2
   cholesterol + PAPS → cholesterol-sulfate + H+ + PAP  (cytosol)
   Genes: SULT2B1 or SULT1A3

3523. MAR07949
   cholesterol-sulfate [cytosol] → cholesterol-sulfate [endoplasmic reticulum] Closed in the default model.

3524. Transport of Cholesterol Sulfate, Extracellular Space, within Lipoproteins
   cholesterol-sulfate [cytosol] → cholesterol-sulfate [extracellular]
   Evidence: PMID 10998465

3525. MAR01915
   cholesterol [cytosol] → cholesterol [mitochondria] Closed in the default model.

3526. MAR05046
   cholesterol [lysosome] ⇌ cholesterol [mitochondria]
   Genes: STARD3

3527. MAR01917
   cholesterol [cytosol] ⇌ cholesterol [lysosome]
   Genes: HDLBP or NPC1

3528. MAR05045
   cholesterol [lysosome] → cholesterol [endoplasmic reticulum] Closed in the default model.

3529. MAR01530
   cholesterol [cytosol] ⇌ cholesterol [endoplasmic reticulum]

3530. Cholesterol Intracellular Transport
   cholesterol [endoplasmic reticulum] → cholesterol [mitochondria]
   Evidence: PMID 12370263, 12770731 Closed in the default model.

3531. ATP-Binding Cassette (ABC) Tcdb:3.A.1.204.5
   ATP [endoplasmic reticulum] + cholesterol [endoplasmic reticulum] + H2O [endoplasmic reticulum] → ADP [endoplasmic reticulum] + cholesterol [extracellular] + H+ [endoplasmic reticulum] + Pi [endoplasmic reticulum]
   Genes: ABCG5 and ABCG8
   Evidence: PMID 15209530 Closed in the default model.

3532. MAR01916
   cholesterol [cytosol] ⇌ cholesterol [Golgi apparatus]
   Genes: HDLBP or NPC1